AGORA2 Staphylococcus aureus ST228 10388: Drug metabolism
Organism: Staphylococcus aureus ST228 10388
4 reactions and 3 genes.

reaction | equation | compartment | EC | gene rule | PMID
5-aminosalicylic acid acetylation | 5-Aminosalicylic Acid (Mesalamine) [extracellular space] + Acetyl-CoA [cytosol] => N-Acetyl-5-Aminosalicylic Acid [extracellular space] + CoA [cytosol] | several | - | 1075076.3.2542_49.peg | -
Glycerone Phosphate Phosphohydrolase (Fostamatinib) | O2 [extracellular space] + R788 (Fostamatinib) [extracellular space] => CO2 [extracellular space] + H+ [cytosol] + phosphate [cytosol] + R406 [extracellular space] | several | - | 1075076.3.2469.peg | -
Cytidine Deaminase (Gemcitabine) | Gemcitabine + H2O + H+ => 2,2-Difluorodeoxyuridine + Ammonium | cytosol | - | 1075076.3.1432.peg | -
5-aminosalicylic acid acetylation | Acetyl-CoA [cytosol] + Isoniazid [extracellular space] <=> N-Acetylisoniazid [extracellular space] + CoA [cytosol] | several | - | 1075076.3.2542_49.peg | -